Model Exported from COBRA Toolbox (hongzhonglu/yeast_GEM_multi_omics_analysis): Tyrosine metabolism
Organism: Saccharomyces cerevisiae S288C
9 reactions and 7 genes.

1. aldehyde dehydrogenase (tryptophol, NAD) (r_0186)
   H+ + indol-3-ylacetaldehyde + NADH => NAD + tryptophol  (cytoplasm)
   Genes: ADH5 [YBR145W] or SFA1 [YDL168W] or ADH1 [YOL086C]

2. aldehyde dehydrogenase (tryptophol, NAD) (r_0187)
   H+ + indol-3-ylacetaldehyde + NADH => NAD + tryptophol  (cytoplasm)
   Genes: ADH4 [YGL256W] or ADH3 [YMR083W]

3. tyrosine transaminase (r_1063)
   3-(4-hydroxyphenyl)pyruvate + L-glutamate <=> 2-oxoglutarate + L-tyrosine  (cytoplasm)
   Genes: ARO8 [YGL202W]

4. tyrosine transaminase (r_1065)
   3-(4-hydroxyphenyl)pyruvate + L-glutamate => 2-oxoglutarate + L-tyrosine  (cytoplasm)
   Genes: AAT2 [YLR027C]

5. acid phosphatase / phosphotransferase (r_4368)
   H2O + O(4)-phospho-L-tyrosine => L-tyrosine + phosphate  (cytoplasm)

6. 4-Hydroxyphenylpyruvate:oxygen oxidoreductase (hydroxylating,decarboxylating) (r_4485)
   3-(4-hydroxyphenyl)pyruvate + oxygen => CO2 + homogentisate  (cytoplasm)

7. Homogentisate:oxygen 1,2-oxidoreductase (decyclizing) (r_4486)
   oxygen + homogentisate => H+ + 4-maleylacetoacetate  (cytoplasm)

8. 4-Maleylacetoacetate cis-trans-isomerase (r_4487)
   4-maleylacetoacetate => 4-fumarylacetoacetate  (cytoplasm)

9. 4-fumarylacetoacetate fumarylhydrolase (r_4488)
   H2O + 4-fumarylacetoacetate => fumarate + H+ + acetoacetate  (cytoplasm)